stearate biosynthesis II (bacteria and plants) in an organism or community that the file does not name
Subsystem of ecoli_k12_genome (kshitijtandon/fisabio-gapseq-workshop), a genome-scale metabolic model of an organism or community that the file does not name. It holds 96 reactions and 12 genes.

- ATP + CoA + Butyrate → PPi + H+ + AMP + Butyryl-CoA in the cytosol. Butanoate:CoA ligase (AMP-forming) (EC 6.2.1.2, 6.2.1.3), encoded by NP_414579.4 or NP_416319.1.
- ATP + CoA + Palmitate → PPi + H+ + AMP + Palmitoyl-CoA in the cytosol. Palmitate:CoA ligase (AMP-forming) (EC 6.2.1.2, 6.2.1.3), encoded by NP_414579.4 or NP_416319.1.
- ATP + CoA + fa1 → PPi + AMP + fa1coa in the cytosol. FACOAL140(ISO) (EC 6.2.1.2, 6.2.1.3), encoded by NP_414579.4 or NP_416319.1.
- ATP + CoA + fa4 → PPi + AMP + fa4coa in the cytosol. FACOAL150(anteiso) (EC 6.2.1.2, 6.2.1.3), encoded by NP_414579.4 or NP_416319.1.
- ATP + CoA + fa3 → PPi + AMP + fa3coa in the cytosol. FACOAL150(ISO) (EC 6.2.1.2, 6.2.1.3), encoded by NP_414579.4 or NP_416319.1.
- ATP + CoA + fa6 → PPi + AMP + fa6coa in the cytosol. FACOAL160(ISO) (EC 6.2.1.2, 6.2.1.3), encoded by NP_414579.4 or NP_416319.1.
- ATP + CoA + fa12 → PPi + AMP + fa12coa in the cytosol. FACOAL170(anteiso) (EC 6.2.1.2, 6.2.1.3), encoded by NP_414579.4 or NP_416319.1.
- ATP + CoA + fa11 → PPi + AMP + fa11coa in the cytosol. FACOAL170(ISO) (EC 6.2.1.2, 6.2.1.3), encoded by NP_414579.4 or NP_416319.1.
- H+ + NADH + (2E)-Dodecenoyl-[acp] → NAD + Dodecanoyl-ACP in the cytosol. Dodecanoyl-[acyl-carrier protein]:malonyl-CoA C-acyltransferase(decarboxylating, oxoacyl- and enoyl-reducing) (EC 1.3.1.9), encoded by NP_414579.4 or NP_415804.1 or NP_416216.5 or NP_416319.1.
- H+ + Dodecanoyl-ACP + Malonyl-acyl-carrierprotein- → CO2 + 3-oxotetradecanoyl-acp + ACP in the cytosol. dodecanoyl-[acyl-carrier-protein]:malonyl-[acyl-carrier-protein] C-acyltransferase (decarboxylating) (EC 2.3.1.180), encoded by NP_414579.4 or NP_415609.1 or NP_415613.1 or NP_416216.5 or NP_416319.1 or NP_416826.1.
- NADP + HMA ⇌ H+ + NADPH + 3-oxotetradecanoyl-acp in the cytosol. (3R)-3-Hydroxytetradecanoyl-[acyl-carrier-protein]:NADP+ oxidoreductase (EC 1.1.1.100), encoded by NP_414579.4 or NP_415611.1 or NP_416216.5 or NP_416319.1.
- H2O + Dodecanoyl-ACP → H+ + ACP + ddca in the cytosol. Dodecanoyl-[acyl-carrier-protein] hydrolase (EC 3.1.2.14), encoded by NP_415027.1 or NP_417926.1.
- ATP + CoA + ddca → PPi + H+ + AMP + Lauroyl-CoA in the cytosol. acyl-coenzyme A ligase (EC 6.2.1.2, 6.2.1.3), encoded by NP_414579.4 or NP_416319.1.
- (R)-3-Hydroxybutanoyl-[acyl-carrier protein] → H2O + But-2-enoyl-[acyl-carrier protein] in the cytosol. (3R)-3-Hydroxybutanoyl-[acyl-carrier-protein] hydro-lyase (EC 4.2.1.59, 4.2.1.58, 4.2.1.60, 4.2.1.61), encoded by NP_414722.1 or NP_415474.1.
- H+ + NADH + But-2-enoyl-[acyl-carrier protein] → NAD + Butyryl-ACP in the cytosol. Butyryl-[acyl-carrier protein]:malonyl-CoA C-acyltransferase(decarboxylating, oxoacyl- and enoyl-reducing) (EC 1.3.1.9), encoded by NP_414579.4 or NP_415804.1 or NP_416216.5 or NP_416319.1.
- H+ + Butyryl-ACP + Malonyl-acyl-carrierprotein- → CO2 + 3-Oxohexanoyl-[acp] + ACP in the cytosol. butyryl-[acyl-carrier protein]:malonyl-[acyl-carrier-protein] C-acyltransferase (decarboxylating) (EC 2.3.1.180), encoded by NP_414579.4 or NP_415609.1 or NP_415613.1 or NP_416216.5 or NP_416319.1 or NP_416826.1.
- NADP + D-3-Hydroxyhexanoyl-[acp] ⇌ H+ + NADPH + 3-Oxohexanoyl-[acp] in the cytosol. (3R)-3-Hydroxyhexanoyl-[acyl-carrier-protein]:NADP+ oxidoreductase (EC 1.1.1.100), encoded by NP_414579.4 or NP_415611.1 or NP_416216.5 or NP_416319.1.
- (R)-3-Hydroxyacyl-[acyl-carrier protein] ⇌ H2O + But-2-enoyl-[acyl-carrier protein] in the cytosol. 3-hydroxyacyl-[acyl-carrier-protein] dehydratase (n-C4:0) (EC 4.2.1.59, 4.2.1.58, 4.2.1.60, 4.2.1.61), encoded by NP_414722.1 or NP_415474.1.
- D-3-Hydroxyhexanoyl-[acp] ⇌ H2O + (2E)-Hexenoyl-[acp] in the cytosol. (3R)-3-Hydroxybutanoyl-[acyl-carrier-protein] hydro-lyase (EC 4.2.1.59, 4.2.1.58, 4.2.1.60, 4.2.1.61), encoded by NP_414579.4 or NP_414722.1 or NP_415474.1 or NP_416216.5 or NP_416319.1.
- H+ + NADH + (2E)-Hexenoyl-[acp] → NAD + Hexanoyl-ACP in the cytosol. Hexanoyl-[acyl-carrier protein]:malonyl-CoA C-acyltransferase(decarboxylating, oxoacyl- and enoyl-reducing) (EC 1.3.1.9), encoded by NP_414579.4 or NP_415804.1 or NP_416216.5 or NP_416319.1.
- H+ + Hexanoyl-ACP + Malonyl-acyl-carrierprotein- → CO2 + 3-oxooctanoyl-acp + ACP in the cytosol. hexanoyl-[acyl-carrier protein]:malonyl-[acyl-carrier-protein] C-acyltransferase (decarboxylating) (EC 2.3.1.180), encoded by NP_414579.4 or NP_415609.1 or NP_415613.1 or NP_416216.5 or NP_416319.1 or NP_416826.1.
- NADP + (R)-3-Hydroxyoctanoyl-[acyl-carrier protein] ⇌ H+ + NADPH + 3-oxooctanoyl-acp in the cytosol. (3R)-3-Hydroxyoctanoyl-[acyl-carrier-protein]:NADP+ oxidoreductase (EC 1.1.1.100), encoded by NP_414579.4 or NP_415611.1 or NP_416216.5 or NP_416319.1.
- R-3-hydroxypalmitoyl-acyl-carrierprotein- ⇌ H2O + (2E)-Hexadecenoyl-[acp] in the cytosol. (3R)-3-Hydroxypalmitoyl-[acyl-carrier-protein] hydro-lyase (EC 4.2.1.59, 4.2.1.58, 4.2.1.60, 4.2.1.61), encoded by NP_414579.4 or NP_414722.1 or NP_415474.1 or NP_416216.5 or NP_416319.1.
- H+ + NADH + (2E)-Hexadecenoyl-[acp] → NAD + hexadecanoyl-acp in the cytosol. Hexadecanoyl-[acyl-carrier protein]:malonyl-CoA C-acyltransferase(decarboxylating, oxoacyl- and enoyl-reducing) (EC 1.3.1.9), encoded by NP_414579.4 or NP_415804.1 or NP_416216.5 or NP_416319.1.
- H+ + NADH + (2E)-Hexadecenoyl-[acp] → NAD + Palmitoyl-ACP in the cytosol. trans hexadecenoyl-[acp] reductase (EC 1.3.1.9), encoded by NP_415804.1.
- H+ + Malonyl-acyl-carrierprotein- + Palmitoyl-ACP → CO2 + ACP + 3-Oxooctadecanoyl-[acyl-carrier protein] in the cytosol. 3-oxoacyl-[acyl-carrier-protein] synthase (n-C18:0) (EC 2.3.1.41), encoded by NP_415613.1 or NP_416826.1.
- H+ + NADPH + 3-Oxooctadecanoyl-[acyl-carrier protein] ⇌ NADP + R-3-Hydroxyoctadecanoyl-acyl-carrierprotein- in the cytosol. 3-oxoacyl-[acyl-carrier-protein] reductase (n-C18:0) (EC 1.1.1.100), encoded by NP_415611.1.
- R-3-Hydroxyoctadecanoyl-acyl-carrierprotein- → H2O + trans-octadec-2-enoyl-[acyl-carrier protein] in the cytosol. 3-hydroxyacyl-[acyl-carrier-protein] dehydratase (n-C18:0) (EC 4.2.1.59, 4.2.1.58, 4.2.1.60, 4.2.1.61), encoded by NP_414722.1 or NP_415474.1.
- (R)-3-Hydroxyoctanoyl-[acyl-carrier protein] → H2O + (2E)-Octenoyl-[acp] in the cytosol. (3R)-3-Hydroxybutanoyl-[acyl-carrier-protein] hydro-lyase (EC 4.2.1.59, 4.2.1.58, 4.2.1.60, 4.2.1.61), encoded by NP_414579.4 or NP_414722.1 or NP_415474.1 or NP_416216.5 or NP_416319.1.
- H+ + NADH + (2E)-Octenoyl-[acp] → NAD + Octanoyl-ACP in the cytosol. Octanoyl-[acyl-carrier protein]:malonyl-CoA C-acyltransferase(decarboxylating, oxoacyl- and enoyl-reducing) (EC 1.3.1.9), encoded by NP_414579.4 or NP_415804.1 or NP_416216.5 or NP_416319.1.
- H+ + Octanoyl-ACP + Malonyl-acyl-carrierprotein- → CO2 + 3-oxodecanoyl-acp + ACP in the cytosol. Octanoyl-[acyl-carrier protein]:malonyl-[acyl-carrier-protein] C-acyltransferase (decarboxylating) (EC 2.3.1.180), encoded by NP_414579.4 or NP_415609.1 or NP_415613.1 or NP_416216.5 or NP_416319.1 or NP_416826.1.
- H+ + NADPH + 3-oxodecanoyl-acp → NADP + (R)-3-Hydroxydecanoyl-[acyl-carrier protein] in the cytosol. (3R)-3-Hydroxydecanoyl-[acyl-carrier-protein]:NADP+ oxidoreductase (EC 1.1.1.100), encoded by NP_414579.4 or NP_415611.1 or NP_416216.5 or NP_416319.1.
- (R)-3-Hydroxydecanoyl-[acyl-carrier protein] ⇌ H2O + (2E)-Decenoyl-[acp] in the cytosol. (3R)-3-Hydroxybutanoyl-[acyl-carrier-protein] hydro-lyase (EC 4.2.1.59, 4.2.1.58, 4.2.1.60, 4.2.1.61), encoded by NP_414579.4 or NP_414722.1 or NP_415474.1 or NP_416216.5 or NP_416319.1.
- H+ + NADH + (2E)-Decenoyl-[acp] → NAD + Decanoyl-ACP in the cytosol. Decanoyl-[acyl-carrier protein]:malonyl-CoA C-acyltransferase(decarboxylating, oxoacyl- and enoyl-reducing) (EC 1.3.1.9), encoded by NP_414579.4 or NP_415804.1 or NP_416216.5 or NP_416319.1.
- H+ + Decanoyl-ACP + Malonyl-acyl-carrierprotein- → CO2 + 3-oxododecanoyl-acp + ACP in the cytosol. Decanoyl-[acyl-carrier protein]:malonyl-[acyl-carrier-protein] C-acyltransferase (decarboxylating) (EC 2.3.1.180), encoded by NP_414579.4 or NP_415609.1 or NP_415613.1 or NP_416216.5 or NP_416319.1 or NP_416826.1.
- NADP + D-3-Hydroxydodecanoyl-[acp] ⇌ H+ + NADPH + 3-oxododecanoyl-acp in the cytosol. (3R)-3-Hydroxydodecanoyl-[acyl-carrier-protein]:NADP+ oxidoreductase (EC 1.1.1.100), encoded by NP_414579.4 or NP_415611.1 or NP_416216.5 or NP_416319.1.
- H2O + Decanoyl-ACP → H+ + ACP + Decanoate in the cytosol. fatty-acyl-ACP hydrolase (EC 3.1.2.14), encoded by NP_415027.1.
- ATP + CoA + Decanoate → PPi + H+ + AMP + Decanoyl-CoA in the cytosol. fatty-acid--CoA ligase (decanoate), peroxisomal (EC 6.2.1.2, 6.2.1.3), encoded by NP_414579.4 or NP_416319.1.
- H2O + Octanoyl-ACP → H+ + ACP + octanoate in the cytosol. fatty-acyl-ACP hydrolase (EC 3.1.2.14), encoded by NP_415027.1.
- ATP + CoA + octanoate → PPi + H+ + AMP + Octanoyl-CoA in the cytosol. octanoyl-CoA ligase (EC 6.2.1.2, 6.2.1.3), encoded by NP_414579.4 or NP_416319.1.
- HMA ⇌ H2O + (2E)-Tetradecenoyl-[acp] in the cytosol. (3R)-3-Hydroxypalmitoyl-[acyl-carrier-protein] hydro-lyase (EC 4.2.1.59, 4.2.1.58, 4.2.1.60, 4.2.1.61), encoded by NP_414579.4 or NP_414722.1 or NP_415474.1 or NP_416216.5 or NP_416319.1.
- H+ + NADH + (2E)-Tetradecenoyl-[acp] → NAD + Myristoyl-ACP in the cytosol. Tetradecanoyl-[acyl-carrier protein]:malonyl-CoA C-acyltransferase(decarboxylating, oxoacyl- and enoyl-reducing) (EC 1.3.1.9), encoded by NP_414579.4 or NP_415804.1 or NP_416216.5 or NP_416319.1.
- H+ + Myristoyl-ACP + Malonyl-acyl-carrierprotein- → CO2 + 3-oxohexadecanoyl-acp + ACP in the cytosol. Tetradecanoyl-[acyl-carrier protein]:malonyl-[acyl-carrier-protein] C-acyltransferase (decarboxylating) (EC 2.3.1.180), encoded by NP_414579.4 or NP_415609.1 or NP_415613.1 or NP_416216.5 or NP_416319.1 or NP_416826.1.
- NADP + R-3-hydroxypalmitoyl-acyl-carrierprotein- ⇌ H+ + NADPH + 3-oxohexadecanoyl-acp in the cytosol. (3R)-3-Hydroxypalmitoyl-[acyl-carrier-protein]:NADP+ oxidoreductase (EC 1.1.1.100), encoded by NP_414579.4 or NP_415611.1 or NP_416216.5 or NP_416319.1.
- H2O + Myristoyl-ACP → H+ + ACP + Myristic acid in the cytosol. fatty-acyl-ACP hydrolase (EC 3.1.2.14), encoded by NP_415027.1.
- ATP + CoA + Myristic acid → PPi + H+ + AMP + Myristoyl-CoA in the cytosol. acyl-coenzyme A ligase (EC 6.2.1.2, 6.2.1.3), encoded by NP_414579.4 or NP_416319.1.
- NADP + (R)-3-Hydroxybutanoyl-[acyl-carrier protein] ⇌ H+ + NADPH + Acetoacetyl-ACP in the cytosol. (3R)-3-Hydroxybutanoyl-[acyl-carrier protein]:NADP+ oxidoreductase (EC 1.1.1.100), encoded by NP_414579.4 or NP_415611.1 or NP_416216.5 or NP_416319.1.
- H+ + NADH + trans-2,3-Dehydroacyl-[acyl-carrier protein] → NAD + Acyl-[acyl-carrier protein] in the cytosol. acyl-[acyl-carrier-protein]:NAD+ oxidoreductase (EC 1.3.1.9), encoded by NP_415804.1.
- R-3-hydroxypalmitoyl-acyl-carrierprotein- ⇌ H2O + 2-Hexadecenoyl-[acyl-carrier protein] in the cytosol. (3R)-3-Hydroxypalmitoyl-[acyl-carrier protein] hydro-lyase (EC 4.2.1.59, 4.2.1.58, 4.2.1.60, 4.2.1.61), encoded by NP_414722.1 or NP_415474.1.
- H+ + NADH + (2E)-Octadecenoyl-[acp] → NAD + Stearoyl-[acyl-carrier protein] in the cytosol. rxn07579 (EC 1.3.1.9), encoded by NP_415804.1.
- H2O + Stearoyl-[acyl-carrier protein] → H+ + ACP + ocdca in the cytosol. RXN-9548 (EC 3.1.2.14), encoded by NP_415027.1.
- ATP + CoA + ocdca → PPi + H+ + AMP + strcoa in the cytosol. acyl-coenzyme A ligase (EC 6.2.1.2, 6.2.1.3), encoded by NP_414579.4 or NP_416319.1.
- H+ + Malonyl-acyl-carrierprotein- + cis-dec-3-enoyl-[acyl-carrier protein] → CO2 + ACP + 3-oxo-cis-dodec-5-enoyl-[acyl-carrier protein] in the cytosol. 3-oxoacyl-[acyl-carrier-protein] synthase (n-C12:1) (EC 2.3.1.41), encoded by NP_415613.1 or NP_416826.1.
- H+ + NADPH + 3-oxo-cis-dodec-5-enoyl-[acyl-carrier protein] ⇌ NADP + (R)-3-hydroxy-cis-dodec-5-enoyl-[acyl-carrier protein] in the cytosol. 3-oxoacyl-[acyl-carrier-protein] reductase (n-C12:1) (EC 1.1.1.100), encoded by NP_415611.1.
- (R)-3-hydroxy-cis-dodec-5-enoyl-[acyl-carrier protein] → H2O + trans-3-cis-5-dodecenoyl-[acyl-carrier protein] in the cytosol. 3-hydroxyacyl-[acyl-carrier-protein] dehydratase (n-C12:1) (EC 4.2.1.59, 4.2.1.58, 4.2.1.60, 4.2.1.61), encoded by NP_414722.1 or NP_415474.1.
- H+ + NADH + trans-3-cis-5-dodecenoyl-[acyl-carrier protein] ⇌ NAD + cis-dodec-5-enoyl-[acyl-carrier protein] in the cytosol. enoyl-[acyl-carrier-protein] reductase (NADH) (n-C12:1) (EC 1.3.1.9), encoded by NP_415804.1.
- H+ + Malonyl-acyl-carrierprotein- + cis-dodec-5-enoyl-[acyl-carrier protein] → CO2 + ACP + 3-oxo-cis-myristol-7-eoyl-[acyl-carrier protein] in the cytosol. 3-oxoacyl-[acyl-carrier-protein] synthase (n-C14:1) (EC 2.3.1.41), encoded by NP_415613.1 or NP_416826.1.
- H+ + NADPH + 3-oxo-cis-myristol-7-eoyl-[acyl-carrier protein] ⇌ NADP + (R)-3-hydroxy-cis-myristol-7-eoyl-[acyl-carrier protein] in the cytosol. 3-oxoacyl-[acyl-carrier-protein] reductase (n-C14:1) (EC 1.1.1.100), encoded by NP_415611.1.
- (R)-3-hydroxy-cis-myristol-7-eoyl-[acyl-carrier protein] → H2O + trans-3-cis-7-myristoleoyl-[acyl-carrier protein] in the cytosol. 3-hydroxyacyl-[acyl-carrier-protein] dehydratase (n-C14:1) (EC 4.2.1.59, 4.2.1.58, 4.2.1.60, 4.2.1.61), encoded by NP_414722.1 or NP_415474.1.
- H+ + NADH + trans-3-cis-7-myristoleoyl-[acyl-carrier protein] ⇌ NAD + Tetradecenoyl-ACP in the cytosol. enoyl-[acyl-carrier-protein] reductase (NADH) (n-C14:1) (EC 1.3.1.9), encoded by NP_415804.1.
- H+ + Malonyl-acyl-carrierprotein- + Tetradecenoyl-ACP → CO2 + ACP + 3-oxo-cis-palm-9-eoyl-[acyl-carrier protein] in the cytosol. 3-oxoacyl-[acyl-carrier-protein] synthase (n-C16:1) (EC 2.3.1.41), encoded by NP_415613.1 or NP_416826.1.
- H+ + NADPH + 3-oxo-cis-palm-9-eoyl-[acyl-carrier protein] ⇌ NADP + (R)-3-hydroxy-cis-palm-9-eoyl-[acyl-carrier protein] in the cytosol. 3-oxoacyl-[acyl-carrier-protein] reductase (n-C16:1) (EC 1.1.1.100), encoded by NP_415611.1.
- (R)-3-hydroxy-cis-palm-9-eoyl-[acyl-carrier protein] → H2O + trans-3-cis-9-palmitoleoyl-[acyl-carrier protein] in the cytosol. 3-hydroxyacyl-[acyl-carrier-protein] dehydratase (n-C16:1) (EC 4.2.1.59, 4.2.1.58, 4.2.1.60, 4.2.1.61), encoded by NP_414722.1 or NP_415474.1.
- H+ + NADH + trans-3-cis-9-palmitoleoyl-[acyl-carrier protein] ⇌ NAD + Hexadecenoyl-ACP in the cytosol. enoyl-[acyl-carrier-protein] reductase (NADH) (n-C16:1) (EC 1.3.1.9), encoded by NP_415804.1.
- H+ + Malonyl-acyl-carrierprotein- + Hexadecenoyl-ACP → CO2 + ACP + 3-oxo-cis-vacc-11-enoyl-[acyl-carrier protein] in the cytosol. 3-oxoacyl-[acyl-carrier-protein] synthase (n-C18:1) (EC 2.3.1.41), encoded by NP_415613.1 or NP_416826.1.
- H+ + NADPH + 3-oxo-cis-vacc-11-enoyl-[acyl-carrier protein] ⇌ NADP + (R)-3-hydroxy-cis-vacc-11-enoyl-[acyl-carrier protein] in the cytosol. 3-oxoacyl-[acyl-carrier-protein] reductase (n-C18:1) (EC 1.1.1.100), encoded by NP_415611.1.
- (R)-3-hydroxy-cis-vacc-11-enoyl-[acyl-carrier protein] → H2O + trans-3-cis-11-vacceoyl-[acyl-carrier protein] in the cytosol. 3-hydroxyacyl-[acyl-carrier-protein] dehydratase (n-C18:1) (EC 4.2.1.59, 4.2.1.58, 4.2.1.60, 4.2.1.61), encoded by NP_414722.1 or NP_415474.1.
- H+ + NADH + trans-3-cis-11-vacceoyl-[acyl-carrier protein] ⇌ NAD + Octadecenoyl-ACP in the cytosol. enoyl-[acyl-carrier-protein] reductase (NADH) (n-C18:1) (EC 1.3.1.9), encoded by NP_415804.1.
- ATP [cytosol] + CoA [cytosol] + H+ [extracellular space] + Decanoate [extracellular space] → PPi [cytosol] + 2 H+ [cytosol] + AMP [cytosol] + Decanoyl-CoA [cytosol]. fatty-acid-CoA ligase (decanoate transport via vectoral Co-A coupling) (EC 6.2.1.2, 6.2.1.3), encoded by NP_414579.4 or NP_416319.1.
- ATP [cytosol] + CoA [cytosol] + H+ [extracellular space] + ddca [extracellular space] → PPi [cytosol] + 2 H+ [cytosol] + AMP [cytosol] + Lauroyl-CoA [cytosol]. fatty-acid-CoA ligase (dodecanoate transport via vectoral Co-A coupling) (EC 6.2.1.2, 6.2.1.3), encoded by NP_414579.4 or NP_416319.1.
- ATP [cytosol] + CoA [cytosol] + H+ [extracellular space] + Myristic acid [extracellular space] → PPi [cytosol] + 2 H+ [cytosol] + AMP [cytosol] + Myristoyl-CoA [cytosol]. fatty-acid-CoA ligase (tetradecanoate transport via vectoral Co-A coupling) (EC 6.2.1.2, 6.2.1.3), encoded by NP_414579.4 or NP_416319.1.
- ATP [cytosol] + CoA [cytosol] + H+ [extracellular space] + tetradecenoate [extracellular space] → PPi [cytosol] + H+ [cytosol] + AMP [cytosol] + Tetradecenoyl-CoA [cytosol]. fatty-acid-CoA ligase (tetradecenoate transport via vectoral Co-A coupling) (EC 6.2.1.2, 6.2.1.3), encoded by NP_414579.4 or NP_416319.1.
- ATP [cytosol] + CoA [cytosol] + H+ [extracellular space] + Palmitate [extracellular space] → PPi [cytosol] + 2 H+ [cytosol] + AMP [cytosol] + Palmitoyl-CoA [cytosol]. fatty-acid-CoA ligase (hexadecanoate transport via vectoral Co-A coupling) (EC 6.2.1.2, 6.2.1.3), encoded by NP_414579.4 or NP_416319.1.
- ATP [cytosol] + CoA [cytosol] + H+ [extracellular space] + hexadecenoate [extracellular space] → PPi [cytosol] + H+ [cytosol] + AMP [cytosol] + Hexadecenoyl-CoA [cytosol]. fatty-acid-CoA ligase (hexadecenoate transport via vectoral Co-A coupling) (EC 6.2.1.2, 6.2.1.3), encoded by NP_414579.4 or NP_416319.1.
- ATP [cytosol] + CoA [cytosol] + H+ [extracellular space] + ocdca [extracellular space] → PPi [cytosol] + 2 H+ [cytosol] + AMP [cytosol] + strcoa [cytosol]. fatty-acid-CoA ligase (octadecanoate transport via vectoral Co-A coupling) (EC 6.2.1.2, 6.2.1.3), encoded by NP_414579.4 or NP_416319.1.
- ATP [cytosol] + CoA [cytosol] + H+ [extracellular space] + octadecenoate [extracellular space] → PPi [cytosol] + H+ [cytosol] + AMP [cytosol] + Octadecenoyl-CoA [cytosol]. fatty-acid-CoA ligase (octadecenoate transport via vectoral Co-A coupling) (EC 6.2.1.2, 6.2.1.3), encoded by NP_414579.4 or NP_416319.1.
- ATP [cytosol] + CoA [cytosol] + H+ [extracellular space] + Hexanoate [extracellular space] → PPi [cytosol] + 2 H+ [cytosol] + AMP [cytosol] + Hexanoyl-CoA [cytosol]. fatty-acid-CoA ligase (hexanoate transport via vectoral Co-A coupling) (EC 6.2.1.2, 6.2.1.3), encoded by NP_414579.4 or NP_416319.1.
- ATP [cytosol] + CoA [cytosol] + H+ [extracellular space] + octanoate [extracellular space] → PPi [cytosol] + 2 H+ [cytosol] + AMP [cytosol] + Octanoyl-CoA [cytosol]. fatty-acid-CoA ligase (octanoate transport via vectoral Co-A coupling) (EC 6.2.1.2, 6.2.1.3), encoded by NP_414579.4 or NP_416319.1.
- ATP + CoA + octadecynoate → PPi + AMP + Octadecynoyl-CoA in the cytosol. fatty-acid--CoA ligase (octadecynoate) (EC 6.2.1.2, 6.2.1.3), encoded by NP_414579.4 or NP_416319.1.
- H2O + Octadecanoyl-ACP → H+ + ACP + ocdca in the cytosol. fatty-acyl-ACP hydrolase (EC 3.1.2.14), encoded by NP_415027.1.
- ATP + CoA + Fatty acid (Iso-C16:1) ⇌ PPi + H+ + AMP + Iso-C16:1 CoA in the cytosol. fatty-acid--CoA ligase (Iso-C16:1) (EC 6.2.1.2, 6.2.1.3), encoded by NP_414579.4 or NP_416319.1.
- ATP + CoA + Fatty acid (Anteiso-C17:1) ⇌ PPi + H+ + AMP + Anteiso-C17:1 CoA in the cytosol. fatty-acid--CoA ligase (anteiso-C17:1) (EC 6.2.1.2, 6.2.1.3), encoded by NP_414579.4 or NP_416319.1.
- ATP + CoA + Fatty acid (Iso-C17:1) ⇌ PPi + H+ + AMP + Iso-C17:1 CoA in the cytosol. fatty-acid--CoA ligase (Iso-C17:1) (EC 6.2.1.2, 6.2.1.3), encoded by NP_414579.4 or NP_416319.1.
- ATP + CoA + fa1 → PPi + AMP + Iso-C14:0 CoA in the cytosol. fatty-acid--CoA ligase (Iso-C14:0) (EC 6.2.1.2, 6.2.1.3), encoded by NP_414579.4 or NP_416319.1.
- ATP + CoA + fa4 → PPi + AMP + Anteiso-C15:0 CoA in the cytosol. fatty-acid--CoA ligase (anteiso-C15:0) (EC 6.2.1.2, 6.2.1.3), encoded by NP_414579.4 or NP_416319.1.
- ATP + CoA + fa3 → PPi + AMP + Iso-C15:0 CoA in the cytosol. fatty-acid--CoA ligase (Iso-C15:0) (EC 6.2.1.2, 6.2.1.3), encoded by NP_414579.4 or NP_416319.1.
- ATP + CoA + fa6 → PPi + AMP + Iso-C16:0 CoA in the cytosol. fatty-acid--CoA ligase (Iso-C16:0) (EC 6.2.1.2, 6.2.1.3), encoded by NP_414579.4 or NP_416319.1.
- ATP + CoA + fa11 → PPi + AMP + Iso-C17:0 CoA in the cytosol. fatty-acid--CoA ligase (Iso-C17:0) (EC 6.2.1.2, 6.2.1.3), encoded by NP_414579.4 or NP_416319.1.
- ATP + CoA + Oleate → PPi + H+ + AMP + cis-octadec-9-enoyl-coa in the cytosol. acyl coa transferase (c18:1(c9)) (EC 6.2.1.2, 6.2.1.3), encoded by NP_414579.4 or NP_416319.1.
- 12 H+ + 8 NADPH + 4 Malonyl-acyl-carrierprotein- + Iso-C6:0 ACP → 4 H2O + 4 CO2 + 8 NADP + 4 ACP + Iso-C14:0 ACP in the cytosol. b-ketoacyl synthetase (Iso-C14:0) (EC 2.3.1.41), encoded by NP_415613.1 or NP_416826.1.
- 12 H+ + 8 NADPH + 4 Malonyl-acyl-carrierprotein- + Iso-C7:0 ACP → 4 H2O + 4 CO2 + 8 NADP + 4 ACP + iso-C15:0 ACP in the cytosol. b-ketoacyl synthetase (Iso-C15:0) (EC 2.3.1.41), encoded by NP_415613.1 or NP_416826.1.
- 15 H+ + 10 NADPH + 5 Malonyl-acyl-carrierprotein- + Fatty Acid (n-C5:0 ACP) → 5 H2O + 5 CO2 + 10 NADP + 5 ACP + pentadecanoyl-ACP (n-C15:0ACP) in the cytosol. b-ketoacyl synthetase (C15:0) (EC 2.3.1.41), encoded by NP_415613.1 or NP_416826.1.
- 15 H+ + 10 NADPH + 5 Malonyl-acyl-carrierprotein- + Iso-C6:0 ACP → 5 H2O + 5 CO2 + 10 NADP + 5 ACP + Iso-C16:0 ACP in the cytosol. b-ketoacyl synthetase (Iso-C16:0) (EC 2.3.1.41), encoded by NP_415613.1 or NP_416826.1.
- 18 H+ + 12 NADPH + 6 Malonyl-acyl-carrierprotein- + Fatty Acid (n-C5:0 ACP) → 6 H2O + 6 CO2 + 12 NADP + 6 ACP + heptadecanoyl-ACP (n-C17:0ACP) in the cytosol. b-ketoacyl synthetase (C17:0) (EC 2.3.1.41), encoded by NP_415613.1 or NP_416826.1.
- H+ + Malonyl-acyl-carrierprotein- → CO2 + Acetyl-ACP in the cytosol. MALONYL-ACPDECARBOX-RXN (EC 2.3.1.41), encoded by NP_415613.1 or NP_416826.1.
- H+ + Malonyl-acyl-carrierprotein- + Acetyl-ACP → CO2 + Acetoacetyl-ACP + ACP in the cytosol. Acyl-[acyl-carrier-protein]:malonyl-[acyl-carrier-protein] C-acyltransferase (decarboxylating) (EC 2.3.1.180), encoded by NP_414579.4 or NP_415609.1 or NP_415613.1 or NP_416216.5 or NP_416319.1 or NP_416826.1.